One subsystem of Path2Models BMID000000140816, a genome-scale metabolic model of Bifidobacterium longum subsp. longum (strain ATCC 15707 / DSM 20219 / JCM 1217 / NCTC 11818 / E194b): 6 reactions and 5 genes.
The model assigns no subsystems; reactions are grouped by the KEGG pathway of their KEGG reaction, so a group may be only a fragment of its pathway. Arrows are two-way because the pipeline did not curate directions.

1. 6-phospho-D-gluconate:NADP+ 2-oxidoreductase (decarboxylating), EC 1.1.1.-, 1.1.1.44
   CO(2) + D-ribulose 5-phosphate(2-) + NADPH <=> 6-phosphonatooxy-D-gluconate + NADP(+)  (intracellular)
   Genes: gndA

2. D-glucose-6-phosphate:NADP+ 1-oxidoreductase, EC 1.1.1.49
   H(+) + 6-O-phosphono-D-glucono-1,5-lactone + NADPH <=> NADP(+) + beta-D-glucose 6-phosphate(2-)  (intracellular)
   Genes: zwf

3. Isocitrate:NADP+ oxidoreductase (decarboxylating), EC 1.1.1.42
   CO(2) + 2-oxoglutarate + NADPH <=> NADP(+) + isocitrate(3-)  (intracellular)
   Genes: BLLJ_RS05870

4. R04951, EC 3.4.11.1, 3.4.11.2, 3.4.11.23, 3.4.13.-
   H2O + R-S-Cysteinylglycine <=> S-alkyl-L-cysteine + glycine  (intracellular)
   Genes: pepN

5. L-cysteinylglycine dipeptidase, EC 3.4.11.1, 3.4.11.2, 3.4.11.23, 3.4.13.-, 3.4.13.18, 3.4.13.3
   H2O + L-cysteinylglycine <=> glycine + L-cysteine zwitterion  (intracellular)
   Genes: pepN

6. L-glutamate:L-cysteine gamma-ligase (ADP-forming), EC 6.3.2.2
   H(+) + L-gamma-glutamyl-L-cysteinate(1-) + ADP + phosphate <=> ATP + L-cysteine zwitterion + L-glutamate  (intracellular)
   Genes: BLLJ_RS07755

Genes: gndA, zwf, pepN, BLLJ_RS05870, BLLJ_RS07755

Subsystem: Glutathione metabolism